glycerolipid metabolism in Arabidopsis thaliana
Subsystem of Model Exported from COBRA Toolbox (emilpaulitz/PCM), a genome-scale metabolic model of Arabidopsis thaliana. It holds 5 reactions and 7 genes.

reaction | equation | compartment | EC | gene rule | PMID
R01036: glycerol:NAD+ oxidoreductase | NAD+ + Glycerol → NADH + H+, proton + D-Glyceraldehyde | chloroplast | 1.1.1.21, 1.1.1.72 | GRMZM2G059314_T07.CDS or GRMZM2G059314_T01.CDS or GRMZM2G059314_T05.CDS or GRMZM2G059314_T02.CDS | -
SQD1: UDP-sulfoquinovose synthase | UDP-Glucose + H+, proton + Sulfite → H2O, water + UDP-6-sulfoquinovose | chloroplast | 3.13.1.1 | - | -
R01752: D-glyceraldehyde:NAD+ oxidoreductase | H2O, water + NAD+ + D-Glyceraldehyde → NADH + 2 H+, proton + Glycerate | chloroplast | 1.2.1.3 | ALDH3I1 [At4g34240] | -
R00847: ATP:glycerol 3-phosphotransferase | Adenosine 5-triphosphate + Glycerol ⇌ Adenosine 5-diphosphate + H+, proton + sn-Glycerol 3-phosphate | chloroplast | 2.7.1.30 | Potri.009G122300 or Potri.003G030900 | -
R01041: glycerol:NADP+ oxidoreductase | NADP+ + Glycerol → NADPH + H+, proton + D-Glyceraldehyde | chloroplast | 1.1.1.2, 1.1.1.21, 1.1.1.372, 1.1.1.72 | GRMZM2G059314_T07.CDS or GRMZM2G059314_T01.CDS or GRMZM2G059314_T05.CDS or GRMZM2G059314_T02.CDS | -

Genes: ALDH3I1, GRMZM2G059314_T07.CDS, GRMZM2G059314_T01.CDS, GRMZM2G059314_T05.CDS, GRMZM2G059314_T02.CDS, Potri.009G122300, Potri.003G030900